Pathway: Ribosome - Buchnera aphidicola Sg (Schizaphis graminum)
KEGG pathway bas03010
Organism: Buchnera aphidicola Sg (Schizaphis graminum) (Prokaryotes > Bacteria > Enterobacteria > Buchnera)
Genes are placed on KEGG's reference pathway by orthology. The organism may not use every step.
Class: Genetic Information Processing > Translation

[Genes]
* rrs (BUsg_618): 16S ribosomal RNA [K01977]
* rrl (BUsg_620): 23S ribosomal RNA [K01980]
* rrf (BUsg_619): 5S ribosomal RNA [K01985]
* rpsA (BUsg_299): 30S ribosomal protein S1 [K02945]
* rpsB (BUsg_225): 30S ribosomal protein S2 [K02967]
* rpsC (BUsg_499): 30S ribosomal protein S3 [K02982]
* rpsD (BUsg_481): 30S ribosomal protein S4 [K02986]
* rpsE (BUsg_488): 30S ribosomal protein S5 [K02988]
* rpsF (BUsg_544): 30S ribosomal protein S6 [K02990]
* rpsG (BUsg_509): 30S ribosomal protein S7 [K02992]
* rpsH (BUsg_491): 30S ribosomal protein S8 [K02994]
* rpsI (BUsg_377): 30S ribosomal protein S9 [K02996]
* rpsJ (BUsg_506): 30S ribosomal protein S10 [K02946]
* rpsK (BUsg_482): 30S ribosomal protein S11 [K02948]
* rpsL (BUsg_510): 30S ribosomal protein S12 [K02950]
* rpsM (BUsg_483): 30S ribosomal protein S13 [K02952]
* rpsN (BUsg_492): 30S ribosomal protein S14 [K02954]
* rpsO (BUsg_362): ribosomal protein S15 [K02956]
* rpsP (BUsg_381): ribosomal protein S16 [K02959]
* rpsQ (BUsg_496): 30S ribosomal protein S17 [K02961]
* rpsR (BUsg_543): 30S ribosomal protein S18 [K02963]
* rpsS (BUsg_501): 30S ribosomal protein S19 [K02965]
* rpsT (BUsg_144): 30S ribosomal protein S20 [K02968]
* rpsU (BUsg_054): 30S ribosomal protein S21 [K02970]
* rplA (BUsg_038): 50S ribosomal protein L1 [K02863]
* rplB (BUsg_502): 50S ribosomal protein L2 [K02886]
* rplC (BUsg_505): 50S ribosomal protein L3 [K02906]
* rplD (BUsg_504): 50S ribosomal protein L4 [K02926]
* rplE (BUsg_493): 50S ribosomal protein L5 [K02931]
* rplF (BUsg_490): 50S ribosomal protein L6 [K02933]
* rplI (BUsg_542): 50S ribosomal protein L9 [K02939]
* rplJ (BUsg_037): 50S ribosomal protein L10 [K02864]
* rplK (BUsg_039): 50S ribosomal protein L11 [K02867]
* rplL (BUsg_036): 50S ribosomal protein L7/l12 [K02935]
* rplM (BUsg_378): 50S ribosomal protein L13 [K02871]
* rplN (BUsg_495): 50S ribosomal protein L14 [K02874]
* rplO (BUsg_486): 50S ribosomal protein L15 [K02876]
* rplP (BUsg_498): 50S ribosomal protein L16 [K02878]
* rplQ (BUsg_479): 50S ribosomal protein L17 [K02879]
* rplR (BUsg_489): 50S ribosomal protein L18 [K02881]
* rplS (BUsg_384): 50S ribosomal protein L19 [K02884]
* rplT (BUsg_120): 50S ribosomal protein L20 [K02887]
* rplU (BUsg_374): 50S ribosomal protein L21 [K02888]
* rplV (BUsg_500): 50S ribosomal protein L22 [K02890]
* rplW (BUsg_503): 50S ribosomal protein L23 [K02892]
* rplX (BUsg_494): 50S ribosomal protein L24 [K02895]
* rplY (BUsg_131): 50S ribosomal protein L25 [K02897]
* rpmA (BUsg_375): ribosomal protein l27 [K02899]
* rpmB (BUsg_079): 50S ribosomal protein L28 [K02902]
* rpmC (BUsg_497): 50S ribosomal protein L29 [K02904]
* rpmD (BUsg_487): 50S ribosomal protein L30 [K02907]
* rpmE (BUsg_556): 50S ribosomal protein L31 [K02909]
* rpmF (BUsg_337): ribosomal protein l32 [K02911]
* rpmG (BUsg_078): 50S ribosomal protein L33 [K02913]
* rpmH (BUsg_013): 50S ribosomal protein L34 [K02914]
* rpmI (BUsg_119): 50S ribosomal protein L35 [K02916]
* rpmJ (BUsg_484): 50S ribosomal protein L36 [K02919]
